One subsystem of filtered-Reactions.tbl (DriesClose/Validation-PaRMMoSaHN), a genome-scale metabolic model of an organism or community that the file does not name: 4 reactions and 3 genes.

- Phosphate + Starch → Glucose-1-phosphate + Amylose in the cytosol. 1,4-alpha-D-Glucan:orthophosphate alpha-D-glucosyltransferase (EC 2.4.1.1), encoded by KDHFCO_09675.
- Phosphate + branching glycogen ⇌ Glucose-1-phosphate + glycogen(n-1)branch in the cytosol. glycogen phosphorylase (EC 2.4.1.1), encoded by KDHFCO_09675.
- H2O + Cyclomaltodextrin ⇌ Maltodextrin in the cytosol. Cyclomaltodextrin dextrin-hydrolase (decyclizing) (EC 3.2.1.54, 3.2.1.12, 3.2.1.13), encoded by KDHFCO_03910 or KDHFCO_09670. KEGG R03122, R06160; MetaNetX MNXR107962.
- Phosphate + Dextrin → Glucose-1-phosphate + Amylose in the cytosol. R06185 (EC 2.4.1.1), encoded by KDHFCO_09675.

Genes: KDHFCO_09675, KDHFCO_03910, KDHFCO_09670

Subsystem: starch degradation III